AGORA2 Staphylococcus aureus subsp aureus 21343: Galactose metabolism
Organism: Staphylococcus aureus subsp aureus 21343
9 reactions and 6 genes.

1. 6-phospho-beta-galactosidase, EC 3.2.1.85
   H2O + Lactose 6-phosphate <-> 6-Phospho-D-galactose + D-glucose  (cytosol)

2. 6-phospho-beta-galactosidase, EC 3.2.1.85
   H2O + Lactose 6-phosphate <-> 6-Phospho-D-galactose + beta D-glucose  (cytosol)
   Genes: SA21343_RS11700

3. galactose-6-phosphate isomerase, EC 5.3.1.26
   6-Phospho-D-galactose <-> D-Tagatose 6-phosphate  (cytosol)

4. Galactitol-1-phosphate dehydrogenase, EC 1.1.1.251
   Galactitol 1-phosphate + NAD+ <-> H+ + NADH + D-Tagatose 6-phosphate  (cytosol)
   Genes: SA21343_RS13480

5. Galactokinase, EC 2.7.1.6
   ATP + D-Galactose -> ADP + D-galactopyranose 1-phosphate + H+  (cytosol)

6. UDPglucose-Hexose-1-Phosphate Uridylyltransferase, EC 2.7.7.12
   D-galactopyranose 1-phosphate + UDPglucose <-> D-Glucose 1-phosphate + UDP-D-galactose(2-)  (cytosol)

7. UTP-Glucose-1-Phosphate Uridylyltransferase, EC 2.7.7.9
   D-Glucose 1-phosphate + H+ + UTP <-> Diphosphate + UDPglucose  (cytosol)
   Genes: SA21343_RS10865

8. UDPglucose 4-Epimerase, EC 5.1.3.2
   UDPglucose <-> UDP-D-galactose(2-)  (cytosol)
   Genes: SA21343_RS12070 or SA21343_RS13870

9. Tagatose-bisphosphate aldolase, EC 4.1.2.40
   D-Tagatose 1,6-biphosphate <-> Dihydroxyacetone phosphate + Glyceraldehyde 3-phosphate  (cytosol)
   Genes: SA21343_RS11715